iNF517_reducedFVA_splitted (gabrieletaz/MINN): Glutamate metabolism
Organism: an organism or community that the file does not name
3 reactions and 4 genes.
The model file names no subsystems; reactions are grouped by the subsystem or pathway that their identifiers have in BiGG, VMH, KEGG or MetaCyc, so a group may be only a fragment of its pathway.

reaction | equation | compartment | EC | gene rule | PMID
Glutamine synthetase | ATP + L-Glutamate + Ammonium -> ADP + L-Glutamine + H+ + Phosphate | cytosol | 6.3.1.2 | LLMG_RS12480 | -
Glutamate synthase (NADPH) | 2-Oxoglutarate + L-Glutamine + H+ + NADPH -> 2 L-Glutamate + NADP+ | cytosol | 1.4.1.13 | LLMG_RS05990 and LLMG_RS05995 | -
Glutamate Decarboxylase | L-Glutamate + H+ -> 4-Aminobutanoate + CO2 | cytosol | 4.1.1.15 | LLMG_RS05970 | -

Genes: LLMG_RS12480, LLMG_RS05970, LLMG_RS05990, LLMG_RS05995